Cardiolipin Biosynthesis CL(8:0/12:0/i-12:0/i-16:0) (SMP0305225)

Organism: Mus musculus
Category: Metabolite Pathway / Metabolic

Description:
Cardiolipin (CL) is an important component of the inner mitochondrial membrane where it constitutes about 20% of the total lipid composition. It is essential for the optimal function of numerous enzymes that are involved in mitochondrial energy metabolism (Wikipedia). Cardiolipin biosynthesis occurs mainly in the mitochondria, but there also exists an alternative synthesis route for CDP-diacylglycerol that takes place in the endoplasmic reticulum. This second route may supplement this pathway. All membrane-localized enzymes are coloured dark green in the image. First, dihydroxyacetone phosphate (or glycerone phosphate) from glycolysis is used by the cytosolic enzyme glycerol-3-phosphate dehydrogenase [NAD(+)] to synthesize sn-glycerol 3-phosphate. Second, the mitochondrial outer membrane enzyme glycerol-3-phosphate acyltransferase esterifies an acyl-group to the sn-1 position of sn-glycerol 3-phosphate to form 1-acyl-sn-glycerol 3-phosphate (lysophosphatidic acid or LPA). Third, the enzyme 1-acyl-sn-glycerol-3-phosphate acyltransferase converts LPA into phosphatidic acid (PA or 1,2-diacyl-sn-glycerol 3-phosphate) by esterifying an acyl-group to the sn-2 position of the glycerol backbone. PA is then transferred to the inner mitochondrial membrane to continue cardiolipin synthesis. Fourth, magnesium-dependent phosphatidate cytidylyltransferase catalyzes the conversion of PA into CDP-diacylglycerol. Fifth, CDP-diacylglycerol--glycerol-3-phosphate 3-phosphatidyltransferase synthesizes phosphatidylglycerophosphate (PGP). Sixth, phosphatidylglycerophosphatase and protein-tyrosine phosphatase dephosphorylates PGP to form phosphatidylglycerol (PG). Last, cardiolipin synthase catalyzes the synthesis of cardiolipin by transferring a phosphatidyl group from a second CDP-diacylglycerol to PG. It requires a divalent metal cation cofactor.

Proteins:
Glycerol-3-phosphate dehydrogenase [NAD(+)], cytoplasmic (Gpd1, P13707); Glycerol-3-phosphate dehydrogenase [NAD(+)], cytoplasmic (Gpd1, Q5DTS5); 1-Acyl-sn-glycerol-3-phosphate acyltransferase epsilon (Agpat5, Q9D1E8); 1-acyl-sn-glycerol-3-phosphate acyltransferase epsilon (Agpat5, Q8CGN6); Phosphatidate cytidylyltransferase 2 (Cds2, Q99L43); Phosphatidate cytidylyltransferase 2 (Cds2, Q6NSU1); CDP-diacylglycerol--glycerol-3-phosphate 3-phosphatidyltransferase, mitochondrial (Pgs1, Q8BHF7); CDP-diacylglycerol--glycerol-3-phosphate 3-phosphatidyltransferase, mitochondrial (Pgs1, Q8R4R7); Phosphatidylglycerophosphatase and protein-tyrosine phosphatase 1 (Ptpmt1, Q66GT5); Phosphatidylglycerophosphatase and protein-tyrosine phosphatase 1 (Ptpmt1, Q9D622); Glycerol-3-phosphate acyltransferase; Cardiolipin synthase

Genes in the diagram:
Gpam, Crls1

Metabolites:
CDP-DG(i-12:0/i-16:0); Coenzyme A; Cytidine monophosphate; Cytidine triphosphate; Dihydroxyacetone phosphate; Glycerol 3-phosphate; Hydrogen Ion; Lauroyl-CoA; LysoPA(8:0/0:0); NAD; NADH; Octanoyl-CoA; PA(8:0/12:0); PG(16:0/16:0); Phosphate; Pyrophosphate; Water

Reactions among these elements:
1. Dihydroxyacetone phosphate + NADH => Glycerol 3-phosphate + NAD; catalysed by Glycerol-3-phosphate dehydrogenase [NAD(+)], cytoplasmic (Gpd1)
2. Octanoyl-CoA + Glycerol 3-phosphate => Coenzyme A + LysoPA(8:0/0:0); catalysed by Glycerol-3-phosphate acyltransferase (Gpam)
3. LysoPA(8:0/0:0) + Lauroyl-CoA => Coenzyme A + PA(8:0/12:0); catalysed by 1-Acyl-sn-glycerol-3-phosphate acyltransferase epsilon

References:
PMID 3027100, PMID 3755721, PMID 3015943, PMID 1721057, PMID 16682971, PMID 16141072